AGORA2 Pseudomonas aeruginosa NCMG1179: Xenobiotics metabolism
Organism: Pseudomonas aeruginosa NCMG1179
53 reactions and 64 genes.
Reactions are grouped by the subsystem they have in other AGORA2 strains.

1. Atrazine: acetone transferase (ACTNT)
   2 Atrazine + O2 <=> 2 Acetone + 2 Deisopropylatrazine  (cytoplasm)
   Genes: WP_003083349.1

2. Deethylatrazine monooxygenase (DEAMO)
   2 Deethylatrazine + O2 <=> 2 Acetone + 2 Deisopropyldeethylatrazine  (cytoplasm)
   Genes: WP_003083349.1

3. Deisopropylatrazine monooxygenase (DIPAMO)
   2 Deisopropylatrazine + O2 <=> 2 Acetaldehyde + 2 Deisopropyldeethylatrazine  (cytoplasm)
   Genes: WP_003083349.1

4. Atrazine: Deethylatrazine methyltransferase (DEAMT)
   2 Atrazine + O2 <=> 2 Acetaldehyde + 2 Deethylatrazine  (cytoplasm)
   Genes: WP_003083349.1

5. alcophosphamide:NAD+ oxidoreductase (APOR)
   Aldophosphamide + H+ + NADH <=> Alcophosphamide + NAD+  (cytoplasm)
   Genes: WP_003120574.1 or NCGM1179_RS13000 or NCGM1179_RS26590 or WP_029610137.1 or NCGM1179_RS08050 or NCGM1179_RS13970 or NCGM1179_RS12390 or NCGM1179_RS25370 or NCGM1179_RS13615 or WP_003113628.1

6. N(alpha)-Benzyloxycarbonyl-L-leucine urethanehydrolase (BOCLUH)
   N(alpha)-Benzyloxycarbonyl-L-leucine + H2O + H+ <=> Hydroxymethylbenzene|Phenylcarbinol|Phenylmethanol|Benzenemethanol|alpha-Hydroxytoluene|Benzyl alcohol + CO2 + L-leucine  (cytoplasm)
   Genes: WP_003095940.1 or NCGM1179_RS27105

7. toluene, ferredoxin:oxygen oxidoreductase (TFDXNOR)
   Hydroxymethylbenzene|Phenylcarbinol|Phenylmethanol|Benzenemethanol|alpha-Hydroxytoluene|Benzyl alcohol + Oxidized ferredoxin + H2O <=> Reduced ferredoxin + O2 + Toluene  (cytoplasm)
   Genes: WP_003083349.1

8. 2-carboxybenzaldehyde dehydrogenase (CBZALDDH)
   H2O + NAD+ + o-Formylbenzoic acid <=> 2 H+ + NADH + Phthalate  (cytoplasm)
   Genes: NCGM1179_RS19910 or NCGM1179_RS18910 or WP_003111187.1

9. Cyclohexylamine:oxygen oxidoreductase (deaminating) (CHAOR)
   Cyclohexylamine + H2O + O2 => Cyclohexanone + Hydrogen peroxide + Ammonium  (cytoplasm)
   Genes: NCGM1179_RS05150 or WP_003114182.1

10. cyclohexane-1,2-dione acylhydrolase (decyclizing) (CHDAH)
   6-Oxohexanoate + H+ <=> Cyclohexan-1,2-dione + H2O  (cytoplasm)
   Genes: NCGM1179_RS14960 or NCGM1179_RS12475 or WP_003160145.1

11. Acetyl-CoA:chloramphenicol O3-acetyltransferase (CHLAT)
   Acetyl-CoA + Chloramphenicol <=> Chloramphenicol 3-acetate + CoA  (cytoplasm)
   Genes: WP_003084535.1 or NCGM1179_RS22460

12. Cyanohydrin benzaldehyde-lyase (CHNZALDL)
   Cyanohydrin <=> hydrogen cyanide + Ketone  (cytoplasm)
   Genes: WP_003119711.1 or WP_003091412.1

13. Cyclohexane Reductase (NADH) (CHXNR)
   Cyclohexane + H+ + NADH + O2 => Cyclohexanol + H2O + NAD+  (cytoplasm)
   Genes: WP_003083349.1

14. cyclic-imide amidohydrolase (decyclicizing) (CIAH)
   H2O + 2,5-Pyrroledione <=> H+ + Maleamate  (cytoplasm)
   Genes: NCGM1179_RS22195

15. cis-2-Chloro-4-carboxymethylenebut-2-en-1,4-olide cis-trans-isomerase (CLCMBCT)
   cis-2-Chlorodienelactone <=> trans-2-Chlorodienelactone  (cytoplasm)
   Genes: NCGM1179_RS12470 or NCGM1179_RS14970 or WP_003100402.1

16. 4-chlorophenol,NADPH:oxygen oxidoreductase (6-hydroxylating) (CLPHOR)
   H+ + NADPH + O2 + Parachlorophenol => 4-Chlorocatechol + H2O + NADP+  (cytoplasm)
   Genes: NCGM1179_RS31555 or NCGM1179_RS10055

17. cis-3-Chloro-2-propene-1-ol:NAD+ oxidoreductase (CLPOR)
   cis-3-Chloro-2-propene-1-ol + NAD+ <=> cis-3-Chloroallyl aldehyde + H+ + NADH  (cytoplasm)
   Genes: WP_003120574.1 or NCGM1179_RS13000 or NCGM1179_RS26590 or WP_029610137.1 or NCGM1179_RS08050 or NCGM1179_RS12390 or NCGM1179_RS13970 or NCGM1179_RS25370 or NCGM1179_RS13615 or WP_003113628.1

18. citalopram aldehyde:oxygen oxidoreductase (CPALDOR)
   Citalopram aldehyde + H2O + O2 => Citalopram propionic acid + Hydrogen peroxide + H+  (cytoplasm)
   Genes: WP_003160090.1

19. Malonyl-CoA:3,4-dichloroaniline N-malonyltransferase (DCAMT)
   3,4-Dichloroaniline + Malonyl-CoA <=> N-(3,4-Dichlorophenyl)-malonamate + CoA  (cytoplasm)
   Genes: NCGM1179_RS28480

20. Dichloromethane chloride-lyase (chloride-hydrolysing) (DCMTHCL)
   Dichloromethane + H2O <=> 2 Hydrochloric Acid + formaldehyde  (cytoplasm)
   Genes: NCGM1179_RS19415 or WP_033893110.1 or NCGM1179_RS03095 or NCGM1179_RS26475 or NCGM1179_RS26160 or WP_003115517.1 or WP_003146599.1

21. formaldehyde:NAD+ oxidoreductase (mycothiol-formylating) (FALDOR)
   formaldehyde + Mycothiol + NAD+ <=> H+ + NADH + S-Formylmycothiol  (cytoplasm)
   Genes: WP_003111187.1 or NCGM1179_RS18910 or NCGM1179_RS19910

22. 2,4-dichlorophenol,NADPH:oxygen oxidoreductase(6-hydroxylating) (DCPOR)
   2,4-Dichlorophenol + H+ + NADPH + O2 => 3,5-Dichlorocatechol + H2O + NADP+  (cytoplasm)
   Genes: NCGM1179_RS10055 or NCGM1179_RS31555

23. 2,4-dihydroxyacetophenone oxidoreductase (C-C-bond-cleaving) (DHAPOR)
   2,4-Dihydroxyacetophenone + O2 <=> 4-hydroxybenzoate + Formate + 2 H+  (cytoplasm)
   Genes: NCGM1179_RS01195

24. 5,6-dihydro-5-fluorouracil amidohydrolase (DHFUAH)
   5,6-Dihydro-5-fluorouracil + H2O <=> alpha-Fluoro-beta-ureidopropionic acid + H+  (cytoplasm)
   Genes: NCGM1179_RS01105 or NCGM1179_RS24920

25. 5-deoxy-5-fluorocytidine aminohydrolase (DOFCAH)
   5-Deoxy-5-fluorocytidine + H2O + H+ <=> 5-Deoxy-5-fluorouridine + Ammonium  (cytoplasm)
   Genes: NCGM1179_RS11395

26. 5-fluorouridine monophosphate:diphosphate phospho-alpha-D-ribosyl-transferase (FUMNPRT)
   5-Fluorouracil + H+ + 5-Phospho-alpha-D-ribose 1-diphosphate <=> 5-Fluorouridine monophosphate + Diphosphate  (cytoplasm)
   Genes: WP_003160879.1 or NCGM1179_RS18860 or WP_003091383.1

27. ATP:guanidinoethyyl-methyl-phosphate phosphotransferase (GEMPPT)
   ATP + Guanidinoethyl methyl phosphate <=> ADP + H+ + N-Phosphoguanidinoethyl methyl phosphate  (cytoplasm)
   Genes: NCGM1179_RS26310

28. Trichloroethanol:NAD+ Oxidoreductase (HMR_7038), EC 1.1.1.1
   Chloral Hydrate + H+ + NADH => Trichloroethanol + H2O + NAD+  (cytoplasm)
   Genes: NCGM1179_RS26590 or WP_029610137.1 or WP_003120574.1 or NCGM1179_RS13000 or NCGM1179_RS13615 or WP_003113628.1 or NCGM1179_RS13970 or NCGM1179_RS12390 or NCGM1179_RS08050 or NCGM1179_RS25370

29. 4-Hydroxymethylsalicylaldehyde: NAD+ Oxidoreductase (HMSALDOR)
   2-Hydroxy-4-hydroxymethyl-benzaldehyde + H2O + NAD+ <=> 4-Hydroxymethylsalicylate + 2 H+ + NADH  (cytoplasm)
   Genes: NCGM1179_RS19910 or WP_003111187.1 or NCGM1179_RS18910

30. 1-Hydroxy-2-naphthaldehyde: NAD+ Oxidoreductase (HNALDOR)
   1-Hydroxy-2-naphthaldehyde + H2O + NAD+ <=> 1-Hydroxy-2-naphthoate + 2 H+ + NADH  (cytoplasm)
   Genes: NCGM1179_RS18910 or WP_003111187.1 or NCGM1179_RS19910

31. 2-hydroxy-6-oxocyclohexane-1-carbonyl-CoA hydrolase (decyclizing) (HOCHCCOAH)
   6-Oxo-2-hydroxycyclohexane-1-carboxyl-CoA + H2O <=> 3-Hydroxypimelyl-CoA + H+  (cytoplasm)
   Genes: NCGM1179_RS03900

32. 4-hydroxy-5-phenyltetrahydro-1,3-oxazin-2-one:NAD+ oxidoreductase (HPTHOOR)
   4-Hydroxy-5-phenyltetrahydro-1,3-oxazin-2-one + NAD+ <=> 5-Phenyl-1,3-oxazinane-2,4-dione + H+ + NADH  (cytoplasm)
   Genes: NCGM1179_RS25370 or NCGM1179_RS12390 or NCGM1179_RS13970 or NCGM1179_RS08050 or WP_003113628.1 or NCGM1179_RS13615 or NCGM1179_RS13000 or WP_003120574.1 or WP_029610137.1 or NCGM1179_RS26590

33. 3-Isopropylbut-3-enoyl-CoA thioesterase (IPBET)
   3-Isopropylbut-3-enoyl-CoA + H2O <=> 3-Isopropylbut-3-enoic acid + CoA + 2 H+  (cytoplasm)
   Genes: NCGM1179_RS03900

34. Isopenicillin N epimerase (IPNE)
   Isopenicillin N <=> Penicillin N  (cytoplasm)
   Genes: WP_003090538.1

35. 2-Ketocyclohexane-1-carboxyl-CoA Hydrolase (KCHCCOAH)
   2-Oxocyclohexane-1-carbonyl-CoA + H2O <=> 2 H+ + Pimeloyl-CoA  (cytoplasm)
   Genes: NCGM1179_RS03900

36. ATP:5-methyldeoxycytidine-5-phosphate phosphotransferase (MDOCPPT)
   ATP + Deoxy-5-methylcytidylate <=> 5-Methyldeoxycytidine diphosphate + ADP  (cytoplasm)
   Genes: WP_003092391.1

37. Methylenediurea aminohydrolase (MDUAH)
   2 H2O + 2 H+ + Methylenediurea <=> CO2 + N-(Hydroxymethyl)urea + 2 Ammonium  (cytoplasm)
   Genes: NCGM1179_RS09880 or WP_003159957.1

38. Methylenediurea aminohydrolase (MLDUAH)
   H2O + Methylenediurea <=> N-(Carboxyaminomethyl)urea + Ammonium  (cytoplasm)
   Genes: WP_003159957.1 or NCGM1179_RS09880

39. 3-Methylsalicylaldehyde: NAD+ Oxidoreductase (MSALDOR)
   H2O + 2-Hydroxy-3-methylbenzaldehyde + NAD+ <=> 3-Methylsalicylate + 2 H+ + NADH  (cytoplasm)
   Genes: NCGM1179_RS19910 or WP_003111187.1 or NCGM1179_RS18910

40. narbomycin,reduced ferredoxin:oxygen oxidoreductase (pikromycin-forming) (NMCNRFOR)
   H+ + NADPH + Narbomycin + O2 => H2O + NADP+ + Pikromycin  (cytoplasm)
   Genes: WP_003121662.1

41. 1-Naphthaldehyde: NAD+ Oxidoreductase (NPTHALDOR)
   1-Naphthaldehyde + H2O + NAD+ <=> alpha-Naphthoic acid + 2 H+ + NADH  (cytoplasm)
   Genes: WP_003111187.1 or NCGM1179_RS18910 or NCGM1179_RS19910

42. 2-Naphthaldehyde: NAD+ Oxidoreductase (NPTHLTOR)
   2-Naphthaldehyde + H2O + NAD+ <=> beta-Naphthoic acid + 2 H+ + NADH  (cytoplasm)
   Genes: WP_003111187.1 or NCGM1179_RS18910 or NCGM1179_RS19910

43. NADH:4-nitroquinoline-N-oxide oxidoreductase (NQNLNOR)
   4-Nitroquinoline 1-oxide + 2 H+ + 2 NADH <=> 4-Hydroxyaminoquinoline N-oxide + H2O + 2 NAD+  (cytoplasm)
   Genes: NCGM1179_RS00040

44. NADPH:4-nitroquinoline-N-oxide oxidoreductase (NQOOR)
   4-Nitroquinoline 1-oxide + 2 H+ + 2 NADPH <=> 4-Hydroxyaminoquinoline N-oxide + H2O + 2 NADP+  (cytoplasm)
   Genes: NCGM1179_RS00040

45. Penicillin hydrolase (PCNH)
   H2O + Penicillin <=> H+ + Penicilloic acid  (cytoplasm)
   Genes: NCGM1179_RS24920 or NCGM1179_RS01105

46. Pentanamide amidohydrolase (PENTAMH)
   H2O + Pentanamide <=> Valeric Acid + Ammonium  (cytoplasm)
   Genes: WP_003103323.1 or WP_003160878.1 or WP_003120939.1 or WP_003161449.1

47. Penicillin G Hydrolase (PNCLNH)
   H2O + Penicillin G => Benzylpenicilloic acid + H+  (cytoplasm)
   Genes: NCGM1179_RS01105 or NCGM1179_RS24920

48. Paraoxon Hydrolase (POXNH)
   H2O + Paraoxon <=> 4-nitrophenolate + Diethylphosphoric acid + H+  (cytoplasm)
   Genes: NCGM1179_RS08900 or WP_003100114.1

49. Parathion Hydrolase (PTHNH)
   H2O + Parathion <=> 4-nitrophenolate + Diethylthiophosphoric acid + H+  (cytoplasm)
   Genes: WP_003100114.1 or NCGM1179_RS08900

50. 2-phenyl-1,3-propanediol monocarbamate:NAD+ oxidoreductase (PPDMCOR)
   2-Phenyl-1,3-propanediol monocarbamate + NAD+ <=> 3-Carbamoyl-2-phenylpropionaldehyde + H+ + NADH  (cytoplasm)
   Genes: WP_029610137.1 or NCGM1179_RS26590 or NCGM1179_RS13000 or WP_003120574.1 or WP_003113628.1 or NCGM1179_RS13615 or NCGM1179_RS25370 or NCGM1179_RS13970 or NCGM1179_RS12390 or NCGM1179_RS08050

51. trans-3-Chloro-2-propene-1-ol:NAD+ oxidoreductase (TCLPOR)
   NAD+ + trans-3-Chloro-2-propene-1-ol <=> H+ + NADH + trans-3-Chloroallyl aldehyde  (cytoplasm)
   Genes: NCGM1179_RS13000 or WP_003120574.1 or WP_029610137.1 or NCGM1179_RS26590 or NCGM1179_RS25370 or NCGM1179_RS08050 or NCGM1179_RS12390 or NCGM1179_RS13970 or WP_003113628.1 or NCGM1179_RS13615

52. 6-thioinosine 5-monophosphate:NAD+ oxidoreductase (TIMNPOR)
   6-Thioinosine 5-monophosphate + H2O + NAD+ <=> 6-Thioxanthine 5-monophosphate + H+ + NADH  (cytoplasm)
   Genes: WP_003092702.1

53. ATP:viomycin O-phosphotransferase (VMCNPT)
   ATP + Viomycin <=> ADP + H+ + O-Phosphoviomycin  (cytoplasm)
   Genes: NCGM1179_RS04025 or WP_003092226.1